Lysine degradation - Synechococcus sp. JA-2-3B'a(2-13)
KEGG pathway cyb00310
Organism: Synechococcus sp. JA-2-3B'a(2-13) (Prokaryotes > Bacteria > Cyanobacteriota > Synechococcus)
The steps and any description are KEGG's general ones. This genome's genes are matched to them by orthology.
Class: Metabolism > Amino acid metabolism

Reactions
- 5-Oxopentanoate <=> Glutarate. 5-Oxopentanoate + NAD+ + H2O <=> Glutarate + NADH + H+ (R02401, EC 1.2.1.20). Catalysed by succinate-semialdehyde dehydrogenase / glutarate-semialdehyde dehydrogenase: CYB_1893.
- Enzyme N6-(dihydrolipoyl)lysine => Enzyme N6-(lipoyl)lysine. Enzyme N6-(dihydrolipoyl)lysine + NAD+ <=> Enzyme N6-(lipoyl)lysine + NADH + H+ (R07618, EC 1.8.1.4). Catalysed by dihydrolipoyl dehydrogenase: lpdA (CYB_0749).
